One subsystem of AGORA2 Escherichia coli KTE144, a genome-scale metabolic model of Escherichia coli KTE144, version 2.01: 19 reactions and 13 genes.

reaction | equation | compartment | EC | gene rule | PMID
8-amino-7-oxononanoate synthase | L-alanine + H+ + Pimeloyl-CoA <-> 8-Amino-7-oxononanoate + CO2 + CoA | cytosol | 2.3.1.47 | - | -
adenosylmethionine-8-amino-7-oxononanoate transaminase | 8-Amino-7-oxononanoate + S-Adenosyl-L-methionine <-> S-Adenosyl-4-methylthio-2-oxobutanoate + 7,8-Diaminononanoate | cytosol | 2.6.1.62 | 1182724.3.589.peg | -
dethiobiotin synthase | ATP + CO2 + 7,8-Diaminononanoate -> ADP + Dethiobiotin + 3 H+ + phosphate | cytosol | 6.3.3.3 | 1182724.3.1444.peg or 1182724.3.593.peg | -
Biotin synthase | S-Adenosyl-L-methionine + Dethiobiotin + Sulfur -> Biotin + 5-Deoxyadenosine + H+ + L-methionine | cytosol | 2.8.1.6 | 1182724.3.590.peg | -
Biotin-amide amidohydrolase | Biotin amide + H2O <-> Biotin + Ammonium | cytosol | - | WP_001309115.1 or A1YY_RS03310 | -
Biotin sulfoxide reductase | d-biotin d-sulfoxide + H+ + NADH -> Biotin + H2O + NAD+ | cytosol | 1.-.-.- | WP_001600672.1 or A1YY_RS05340 | -
Biotin sulfoxide reductase | d-biotin d-sulfoxide + H+ + NADPH -> Biotin + H2O + NADP+ | cytosol | 1.-.-.- | WP_001600672.1 or A1YY_RS05340 | -
biotin-carboxyl-carrier-protein:carbon-dioxide ligase (ADP-forming) | Holocarboxylase (biotin covalent bound to Lys residue of apoC) + ATP + Bicarbonate -> ADP + Carboxybiotin-carboxyl-carrier protein + H+ + phosphate | cytosol | - | (A1YY_RS03250 and A1YY_RS06890 and unknown gene and A1YY_RS06895) or WP_000815527.1 | -
Biotinidase (Biotin) | Biocytin + H2O -> Biotin + L-lysine | cytosol | 3.5.1.12 | A1YY_RS03310 or WP_001309115.1 | -
Malonyl-CoA methyltransferase BioC | S-Adenosyl-L-methionine + Malonyl-CoA -> S-Adenosyl-L-homocysteine + Malonyl-CoA methyl ester | cytosol | 2.1.1.197 | - | -
Malonyl-CoA condensation catalyzed by FabH | H+ + Malonyl-[acyl-carrier protein] + Malonyl-CoA methyl ester -> 3-ketoglutaryl-ACP methyl ester + CO2 + CoA | cytosol | - | - | -
3-ketoacyl-ACP-reductase (FabG) | 3-ketoglutaryl-ACP methyl ester + H+ + NADPH -> 3-hydroxyglutaryl-ACP methyl ester + NADP+ | cytosol | - | - | -
3-hydroxyacyl-ACP-dehydratase (FabZ) | 3-hydroxyglutaryl-ACP methyl ester -> Enoylglutaryl-ACP methyl ester + H2O | cytosol | - | - | -
Enoyl-ACP-reductase (FabI) | Enoylglutaryl-ACP methyl ester + H+ + NADPH -> Glutaryl-ACP methyl ester + NADP+ | cytosol | - | - | -
Glutaryl-ACP condensation catalyzed by FabB or FabF | Glutaryl-ACP methyl ester + H+ + Malonyl-[acyl-carrier protein] -> 3-ketopimeloyl-ACP methyl ester + acyl carrier protein + CO2 | cytosol | - | - | -
3-ketoacyl-ACP-reductase (FabG) | 3-ketopimeloyl-ACP methyl ester + H+ + NADPH -> 3-hydroxypimeloyl-ACP methyl ester + NADP+ | cytosol | - | - | -
3-hydroxyacyl-ACP-dehydratase (FabZ) | 3-hydroxypimeloyl-ACP methyl ester -> Enoylpimeloyl-ACP methyl ester + H2O | cytosol | - | - | -
Enoyl-ACP-reductase (FabI) | Enoylpimeloyl-ACP methyl ester + H+ + NADPH -> NADP+ + Pimeloyl-ACP methyl ester | cytosol | - | - | -
Cleavage of ester from pimeloyl-ACP methyl ester (BioH) | H2O + Pimeloyl-ACP methyl ester -> H+ + methanol + Pimeloyl-ACP | cytosol | 3.1.1.85 | 1182724.3.3352_4.peg | -

Genes: 1182724.3.589.peg, WP_001309115.1, A1YY_RS03310, WP_001600672.1, A1YY_RS05340, A1YY_RS03250, A1YY_RS06890, A1YY_RS06895, WP_000815527.1, 1182724.3.590.peg, 1182724.3.1444.peg, 1182724.3.593.peg, 1182724.3.3352_4.peg

Subsystem: Biotin metabolism